Pyrimidine catabolism in Campylobacter coli 1891
Subsystem of AGORA2 Campylobacter coli 1891, a genome-scale metabolic model of Campylobacter coli 1891, version 2.01. It holds 9 reactions and 6 genes.

1. ATP:2-deoxy-5-hydroxymethylcytidine-5-diphosphate phosphotransferase
   2-Deoxy-5-hydroxymethylcytidine-5-diphosphate + ATP <-> 2-Deoxy-5-hydroxymethylcytidine-5-triphosphate + ADP  (cytosol)
   Genes: ndk [WP_002778209.1]

2. Cytidine Deaminase, EC 3.5.4.5
   Cytidine + H2O + H+ -> Ammonium + Uridine  (cytosol)
   Genes: CCO54_RS05725

3. Deoxycytidine Deaminase, EC 3.5.4.5
   Deoxycytidine + H2O + H+ -> Deoxyuridine + Ammonium  (cytosol)
   Genes: CCO54_RS05725

4. Dihydropyrimidinase (5, 6-Dihydrouracil), EC 3.5.2.2
   5,6-dihydrouracil + H2O -> N-carbamoyl-beta-alaninate + H+  (cytosol)
   Genes: CCO54_RS05130

5. DUTP Diphosphatase, EC 3.6.1.-, 3.6.1.23, 3.6.1.9
   dUTP + H2O -> dUMP + H+ + Diphosphate  (cytosol)
   Genes: CCO54_RS06200

6. 5-Nucleotidase (dUMP), EC 3.1.3.5, 3.1.3.89
   dUMP + H2O -> Deoxyuridine + phosphate  (cytosol)
   Genes: CCO54_RS05160

7. 5, 6-Dihydrouracil:NAD+ Oxidoreductase, EC 1.3.1.1
   5,6-dihydrouracil + NAD+ -> H+ + NADH + uracil  (cytosol)
   Genes: WP_002805442.1

8. 5, 6-Dihydrothymine:NAD+ Oxidoreductase, EC 1.3.1.1
   H+ + NADH + Thymine -> 5,6-dihydrothymine + NAD+  (cytosol)
   Genes: WP_002805442.1

9. Dihydropyrimidinase (Dihydrothymine), EC 3.5.2.2
   5,6-dihydrothymine + H2O -> 3-Ureidoisobutyrate + H+  (cytosol)
   Genes: CCO54_RS05130

Genes: ndk, CCO54_RS05725, CCO54_RS05130, CCO54_RS06200, CCO54_RS05160, WP_002805442.1